Metabolic pathways - Pseudomonas putida NBRC 14164 (part 6 of 10)
KEGG pathway ppun01100
Organism: Pseudomonas putida NBRC 14164 (Prokaryotes > Bacteria > other Gammaproteobacteria > Pseudomonas)
Projected from a reference pathway through KEGG orthologs, so not all of it need apply to this organism.

Trehalose biosynthesis, D-glucose-1P => trehalose (module M00565, partly present)
(1) D-Glucose 1-phosphate <=> ADP-glucose. Reaction R00948. No gene is listed for this step.
(2) ADP-glucose <=> Amylose. ADP-glucose + Amylose <=> ADP + Amylose (R02421, EC 2.4.1.21). Catalysed by starch synthase: glgA (PP4_17100).
(3) Amylose <=> Starch (R02110, EC 2.4.1.18). Catalysed by 1,4-alpha-glucan branching enzyme: glgB (PP4_17020).
(4) Starch <=> Maltodextrin. Starch + n H2O <=> (n+1) Maltodextrin (R11261, EC 3.2.1.68). Catalysed by isoamylase: glgX (PP4_17050).
(5) Maltodextrin <=> 1-alpha-D-[(1->4)-alpha-D-Glucosyl](n-1)-alpha-D-glucopyranoside (R01824, EC 5.4.99.15). Catalysed by (1->4)-alpha-D-glucan 1-alpha-D-glucosylmutase: treY (PP4_17070).
(6) 1-alpha-D-[(1->4)-alpha-D-Glucosyl](n-1)-alpha-D-glucopyranoside <=> alpha,alpha-Trehalose. 1-alpha-D-[(1->4)-alpha-D-Glucosyl](n-1)-alpha-D-glucopyranoside + H2O <=> alpha,alpha-Trehalose + Maltodextrin (R11256, EC 3.2.1.141). Catalysed by maltooligosyltrehalose trehalohydrolase: treZ (PP4_17090).

Pantothenate biosynthesis, valine/L-aspartate => pantothenate (module M00119, partly present)
(1) L-Valine <=> 3-Methyl-2-oxobutanoic acid. Reaction R01214 (ilvE), as in step 5 of module M00019.
(2) 3-Methyl-2-oxobutanoic acid <=> 2-Dehydropantoate. 5,10-Methylenetetrahydrofolate + 3-Methyl-2-oxobutanoic acid + H2O <=> Tetrahydrofolate + 2-Dehydropantoate (R01226, EC 2.1.2.11). Catalysed by 3-methyl-2-oxobutanoate hydroxymethyltransferase: panB (PP4_36080), panB (PP4_46780).
(3) 2-Dehydropantoate <=> (R)-Pantoate. (R)-Pantoate + NADP+ <=> 2-Dehydropantoate + NADPH + H+ (R02472, EC 1.1.1.169). Catalysed by 2-dehydropantoate 2-reductase: PP4_08620, PP4_32810, PP4_34940.
(4) New starting compound: L-Aspartate <=> beta-Alanine. Reaction R00489. No gene is listed for this step.
(5) (R)-Pantoate + beta-Alanine <=> Pantothenate. ATP + (R)-Pantoate + beta-Alanine <=> AMP + Diphosphate + Pantothenate (R02473, EC 6.3.2.1). Catalysed by pantoate--beta-alanine ligase: panC (PP4_46790).

Purine degradation, xanthine => urea (module M00546, partly present)
(1) Xanthine <=> Urate. Reaction R02103 (PP4_30290, PP4_30280, xdhA, xdhB, PP4_30270), as in step 7 of module M00958.
(2) Urate <=> 5-Hydroxyisourate. Reaction R02106 or R09514. No gene is listed for this step.
(3) 5-Hydroxyisourate <=> 5-Hydroxy-2-oxo-4-ureido-2,5-dihydro-1H-imidazole-5-carboxylate. 5-Hydroxyisourate + H2O <=> 5-Hydroxy-2-oxo-4-ureido-2,5-dihydro-1H-imidazole-5-carboxylate (R06601, EC 3.5.2.17). Catalysed by 5-hydroxyisourate hydrolase: PP4_14820.
(4) 5-Hydroxy-2-oxo-4-ureido-2,5-dihydro-1H-imidazole-5-carboxylate <=> (S)-Allantoin. 5-Hydroxy-2-oxo-4-ureido-2,5-dihydro-1H-imidazole-5-carboxylate <=> (S)-Allantoin + CO2 (R06604, EC 4.1.1.97). Catalysed by 2-oxo-4-hydroxy-4-carboxy-5-ureidoimidazoline decarboxylase: PP4_14800.
(5) (S)-Allantoin <=> Allantoate. (S)-Allantoin + H2O <=> Allantoate (R02425, EC 3.5.2.5). Catalysed by allantoinase: PP4_14810.
(6) Allantoate <=> Urea. Reaction R02422. No gene is listed for this step.

CDP-Tyv biosynthesis, Glc-1P => CDP-Par => CDP-Tyv (module M01029, partly present)
(1) D-Glucose 1-phosphate <=> CDP-glucose. CTP + D-Glucose 1-phosphate <=> Diphosphate + CDP-glucose (R00956, EC 2.7.7.33). Catalysed by glucose-1-phosphate cytidylyltransferase: PP4_13890.
(2) CDP-glucose <=> CDP-4-dehydro-6-deoxy-D-glucose. CDP-glucose <=> CDP-4-dehydro-6-deoxy-D-glucose + H2O (R02426, EC 4.2.1.45). Catalysed by CDP-glucose 4,6-dehydratase: ddhB (PP4_13900).
(3) CDP-4-dehydro-6-deoxy-D-glucose <=> CDP-4-dehydro-3,6-dideoxy-D-glucose. CDP-4-dehydro-3,6-dideoxy-D-glucose + NAD+ + H2O <=> CDP-4-dehydro-6-deoxy-D-glucose + NADH + H+ (R03391, EC 1.17.1.1). Catalysed by CDP-4-dehydro-6-deoxyglucose reductase, E3: PP4_52850; CDP-4-dehydro-6-deoxyglucose reductase, E1: PP4_13910. Alternatively: CDP-4-dehydro-3,6-dideoxy-D-glucose + NADP+ + H2O <=> CDP-4-dehydro-6-deoxy-D-glucose + NADPH + H+ (R03392, EC 1.17.1.1). Catalysed by CDP-4-dehydro-6-deoxyglucose reductase, E3: PP4_52850; CDP-4-dehydro-6-deoxyglucose reductase, E1: PP4_13910.
(4) CDP-4-dehydro-3,6-dideoxy-D-glucose <=> CDP-3,6-dideoxy-D-glucose. Reaction R04265. No gene is listed for this step.
(5) CDP-3,6-dideoxy-D-glucose <=> CDP-3,6-dideoxy-D-mannose. Reaction R04266. No gene is listed for this step.

C10-C20 isoprenoid biosynthesis, bacteria (module M00364, partly present)
(1) Dimethylallyl diphosphate + Isopentenyl diphosphate <=> Geranyl diphosphate. Dimethylallyl diphosphate + Isopentenyl diphosphate <=> Diphosphate + Geranyl diphosphate (R01658, EC 2.5.1.1). Catalysed by geranylgeranyl diphosphate synthase, type II: ispA (PP4_05630).
(2) Geranyl diphosphate + Isopentenyl diphosphate <=> trans,trans-Farnesyl diphosphate. Geranyl diphosphate + Isopentenyl diphosphate <=> Diphosphate + trans,trans-Farnesyl diphosphate (R02003, EC 2.5.1.10). Catalysed by geranylgeranyl diphosphate synthase, type II: ispA.
(3) trans,trans-Farnesyl diphosphate + Isopentenyl diphosphate <=> Geranylgeranyl diphosphate. trans,trans-Farnesyl diphosphate + Isopentenyl diphosphate <=> Diphosphate + Geranylgeranyl diphosphate (R02061, EC 2.5.1.29). Catalysed by geranylgeranyl diphosphate synthase, type II: ispA.

Polyamine biosynthesis, arginine => agmatine => putrescine => spermidine (module M00133, partly present)
(1) L-Arginine <=> Agmatine. L-Arginine <=> Agmatine + CO2 (R00566, EC 4.1.1.19). Catalysed by arginine decarboxylase: adiA (PP4_16160); arginine decarboxylase: speA (PP4_06390).
(2) Agmatine <=> Putrescine. Agmatine + H2O <=> Putrescine + Urea (R01157, EC 3.5.3.11). Catalysed by agmatinase: speB (PP4_31380), speB (PP4_36200).
(3) New starting compound: S-Adenosyl-L-methionine <=> S-Adenosylmethioninamine. Reaction R00178. No gene is listed for this step.
(4) S-Adenosylmethioninamine + Putrescine <=> Spermidine. Reaction R01920 (PP4_05960, PP4_30960), as in step 3 of module M00034.

GABA biosynthesis, prokaryotes, putrescine => GABA (module M00136, partly present)
(1) Putrescine <=> gamma-L-Glutamylputrescine. Reaction R07414. No gene is listed for this step.
(2) gamma-L-Glutamylputrescine <=> gamma-Glutamyl-gamma-aminobutyraldehyde. gamma-L-Glutamylputrescine + H2O + Oxygen <=> gamma-Glutamyl-gamma-aminobutyraldehyde + Ammonia + Hydrogen peroxide (R07415, EC 1.4.3.-). Catalysed by gamma-glutamylputrescine oxidase: PP4_12720, PP4_18730, PP4_18880, PP4_25180, PP4_27560, PP4_53380.
(3) gamma-Glutamyl-gamma-aminobutyraldehyde <=> 4-(L-gamma-Glutamylamino)butanoate. gamma-Glutamyl-gamma-aminobutyraldehyde + NAD+ + H2O <=> 4-(L-gamma-Glutamylamino)butanoate + NADH + H+ (R07417, EC 1.2.1.99). Catalysed by 4-(gamma-glutamylamino)butanal dehydrogenase: PP4_12200, PP4_32550. Alternatively: gamma-Glutamyl-gamma-aminobutyraldehyde + NADP+ + H2O <=> 4-(L-gamma-Glutamylamino)butanoate + NADPH + H+ (R07418, EC 1.2.1.99). Catalysed by 4-(gamma-glutamylamino)butanal dehydrogenase: PP4_12200, PP4_32550.
(4) 4-(L-gamma-Glutamylamino)butanoate <=> 4-Aminobutanoate. Reaction R07419. No gene is listed for this step.

C1-unit interconversion, prokaryotes (module M00140, partly present)
(1) Tetrahydrofolate <=> 5,10-Methylenetetrahydrofolate. Reaction R00945 (glyA), as in step 4 of module M00975.
(2) 5,10-Methylenetetrahydrofolate <=> 5,10-Methenyltetrahydrofolate. 5,10-Methylenetetrahydrofolate + NADP+ <=> 5,10-Methenyltetrahydrofolate + NADPH (R01220, EC 1.5.1.5). Catalysed by methylenetetrahydrofolate dehydrogenase (NADP+) / methenyltetrahydrofolate cyclohydrolase: folD (PP4_19950), folD (PP4_35230).
(3) 5,10-Methenyltetrahydrofolate <=> 10-Formyltetrahydrofolate. 5,10-Methenyltetrahydrofolate + H2O <=> 10-Formyltetrahydrofolate + H+ (R01655, EC 3.5.4.9). Catalysed by methylenetetrahydrofolate dehydrogenase (NADP+) / methenyltetrahydrofolate cyclohydrolase: folD.
(4) 10-Formyltetrahydrofolate <=> Tetrahydrofolate. Reaction R00943. No gene is listed for this step.

Isoleucine biosynthesis, pyruvate => 2-oxobutanoate (module M00535, partly present)
(1) Pyruvate <=> (R)-2-Methylmalate. Reaction R07399. No gene is listed for this step.
(2) (R)-2-Methylmalate <=> 2-Methylmaleate. (R)-2-Methylmalate <=> 2-Methylmaleate + H2O (R03896, EC 4.2.1.35). Catalysed by 3-isopropylmalate/(R)-2-methylmalate dehydratase large subunit: leuC; 3-isopropylmalate/(R)-2-methylmalate dehydratase small subunit: leuD.
(3) 2-Methylmaleate <=> D-erythro-3-Methylmalate. 2-Methylmaleate + H2O <=> D-erythro-3-Methylmalate (R03898, EC 4.2.1.35). Catalysed by 3-isopropylmalate/(R)-2-methylmalate dehydratase large subunit: leuC; 3-isopropylmalate/(R)-2-methylmalate dehydratase small subunit: leuD.
(4) D-erythro-3-Methylmalate <=> 2-Oxobutanoate. 2-Oxobutanoate + CO2 + NADH + H+ <=> D-erythro-3-Methylmalate + NAD+ (R00994, EC 1.1.1.85). Catalysed by 3-isopropylmalate dehydrogenase: leuB.

Thiamine salvage pathway, HMP/HET => TMP (module M00899, partly present)
(1) 5-(2-Hydroxyethyl)-4-methylthiazole <=> 4-Methyl-5-(2-phosphooxyethyl)thiazole. Reaction R04448. No gene is listed for this step.
(2) New starting compound: 4-Amino-5-hydroxymethyl-2-methylpyrimidine <=> 4-Amino-2-methyl-5-(phosphooxymethyl)pyrimidine. ATP + 4-Amino-5-hydroxymethyl-2-methylpyrimidine <=> ADP + 4-Amino-2-methyl-5-(phosphooxymethyl)pyrimidine (R03471, EC 2.7.1.49). Catalysed by hydroxymethylpyrimidine/phosphomethylpyrimidine kinase: thiD.
(3) 4-Amino-2-methyl-5-(phosphooxymethyl)pyrimidine <=> 4-Amino-5-hydroxymethyl-2-methylpyrimidine diphosphate. Reaction R04509 (thiD), as in step 7 of module M00895.
(4) 4-Amino-5-hydroxymethyl-2-methylpyrimidine diphosphate + 4-Methyl-5-(2-phosphooxyethyl)thiazole <=> Thiamin monophosphate. 4-Amino-5-hydroxymethyl-2-methylpyrimidine diphosphate + 4-Methyl-5-(2-phosphooxyethyl)thiazole <=> Diphosphate + Thiamin monophosphate (R03223, EC 2.5.1.3). Catalysed by thiamine-phosphate pyrophosphorylase: thiE.

GABA biosynthesis, eukaryotes, putrescine => GABA (module M00135, partly present)
(1) Putrescine <=> N-Acetylputrescine. Reaction R01156. No gene is listed for this step.
(2) N-Acetylputrescine <=> N4-Acetylaminobutanal. N-Acetylputrescine + H2O + Oxygen <=> N4-Acetylaminobutanal + Ammonia + Hydrogen peroxide (R04025, EC 1.4.3.4). Catalysed by monoamine oxidase: lao (PP4_19560), PP4_50490.
(3) N4-Acetylaminobutanal <=> 4-Acetamidobutanoate. N4-Acetylaminobutanal + NAD+ + H2O <=> 4-Acetamidobutanoate + NADH + H+ (R05050, EC 1.2.1.3). Catalysed by aldehyde dehydrogenase (NAD+): yfmT, PP4_21020, PP4_48050.
(4) 4-Acetamidobutanoate <=> 4-Aminobutanoate. Reaction R01987. No gene is listed for this step.

Catecholamine biosynthesis, tyrosine => dopamine => noradrenaline => adrenaline (module M00042, partly present)
(1) L-Tyrosine <=> 3,4-Dihydroxy-L-phenylalanine. L-Tyrosine + Oxygen <=> 3,4-Dihydroxy-L-phenylalanine + H2O (R00731, EC 1.14.18.1). Catalysed by tyrosinase: PP4_19320.
(2) 3,4-Dihydroxy-L-phenylalanine <=> Dopamine. 3,4-Dihydroxy-L-phenylalanine <=> Dopamine + CO2 (R02080, EC 4.1.1.28). Catalysed by aromatic-L-amino-acid/L-tryptophan decarboxylase: PP4_33460.
(3) Dopamine <=> L-Noradrenaline. Reaction R02535. No gene is listed for this step.
(4) L-Noradrenaline <=> L-Adrenaline. Reaction R02533. No gene is listed for this step.

Acylglycerol degradation (module M00098, partly present)
(1) Triacylglycerol <=> 1,2-Diacyl-sn-glycerol. Triacylglycerol + H2O <=> 1,2-Diacyl-sn-glycerol + Fatty acid (R02250, EC 3.1.1.3). Catalysed by triacylglycerol lipase: lip (PP4_49240).
(2) 1,2-Diacyl-sn-glycerol <=> 1-Acylglycerol. 1,2-Diacyl-sn-glycerol + H2O <=> 1-Acylglycerol + Fatty acid (R02687, EC 3.1.1.3). Catalysed by triacylglycerol lipase: lip.
(3) 1-Acylglycerol <=> Glycerol. Reaction R01351. No gene is listed for this step.

Galactose degradation, Leloir pathway, galactose => alpha-D-glucose-1P (module M00632, partly present)
(1) D-Galactose <=> alpha-D-Galactose (R10619, EC 5.1.3.3). Catalysed by aldose 1-epimerase: PP4_11110.
(2) alpha-D-Galactose <=> alpha-D-Galactose 1-phosphate. Reaction R01092. No gene is listed for this step.
(3) alpha-D-Galactose 1-phosphate + UDP-glucose <=> UDP-alpha-D-galactose + D-Glucose 1-phosphate. Reaction R00955. No gene is listed for this step.
(4) UDP-alpha-D-galactose <=> UDP-glucose. UDP-glucose <=> UDP-alpha-D-galactose (R00291, EC 5.1.3.2). Catalysed by UDP-glucose 4-epimerase: PP4_05360, galE (PP4_25010).

Glycogen degradation, glycogen => glucose-6P (module M00855, partly present)
(1) Starch <=> D-Glucose 1-phosphate. Starch + Orthophosphate <=> Amylose + D-Glucose 1-phosphate (R02111, EC 2.4.1.1). Catalysed by glycogen phosphorylase: glgP (PP4_51080); 4-alpha-glucanotransferase: malQ (PP4_17080).
(2) D-Glucose 1-phosphate <=> D-Glucose 6-phosphate (R08639, EC 5.4.2.2). Catalysed by phosphoglucomutase: pgm; phosphomannomutase / phosphoglucomutase: algC.

GDP-DDmanHep biosynthesis, sedoheptulose-7P => GDP-DDmanHep (module M01028, partly present)
(1) Sedoheptulose 7-phosphate <=> D-glycero-alpha-D-manno-Heptose 7-phosphate (R09769, EC 5.3.1.28). Catalysed by D-sedoheptulose 7-phosphate isomerase: gmhA.
(2) D-glycero-alpha-D-manno-Heptose 7-phosphate <=> D-glycero-alpha-D-manno-Heptose 1,7-bisphosphate. Reaction R09770. No gene is listed for this step.
(3) D-glycero-alpha-D-manno-Heptose 1,7-bisphosphate <=> D-glycero-alpha-D-manno-Heptose 1-phosphate. D-glycero-alpha-D-manno-Heptose 1,7-bisphosphate + H2O <=> D-glycero-alpha-D-manno-Heptose 1-phosphate + Orthophosphate (R09771, EC 3.1.3.83). Catalysed by D-glycero-D-manno-heptose 1,7-bisphosphate phosphatase: PP4_00510.
(4) D-glycero-alpha-D-manno-Heptose 1-phosphate <=> GDP-D-glycero-alpha-D-manno-heptose. Reaction R09772. No gene is listed for this step.

Dimethylsulfoniopropionate (DMSP) degradation, demethylation pathway, DMSP => methanethiol (module M00990, partly present)
(1) S,S-Dimethyl-beta-propiothetin <=> 3-(Methylthio)propanoate. Reaction R10333. No gene is listed for this step.
(2) 3-(Methylthio)propanoate <=> 3-(Methylthio)propanoyl-CoA. ATP + 3-(Methylthio)propanoate + CoA <=> AMP + Diphosphate + 3-(Methylthio)propanoyl-CoA (R10820, EC 6.2.1.44). Catalysed by 3-(methylthio)propionyl---CoA ligase: PP4_22790.
(3) 3-(Methylthio)propanoyl-CoA <=> 3-(Methylthio)acryloyl-CoA. 3-(Methylthio)propanoyl-CoA + Acceptor <=> 3-(Methylthio)acryloyl-CoA + Reduced acceptor (R11130, EC 1.3.99.41). Catalysed by 3-(methylsulfanyl)propanoyl-CoA dehydrogenase: PP4_03990, acdA (PP4_04010), acdA (PP4_22780), PP4_35720.
(4) 3-(Methylthio)acryloyl-CoA <=> Methanethiol + Acetaldehyde. Reaction R10936. No gene is listed for this step.

Zeaxanthin biosynthesis, lycopene => beta-carotene => zeaxanthin (module M01045, partly present)
(1) Lycopene <=> gamma-Carotene. Reaction R05341. No gene is listed for this step.
(2) gamma-Carotene <=> beta-Carotene. Reaction R03824. No gene is listed for this step.
(3) beta-Carotene => beta-Cryptoxanthin. beta-Carotene + 2 Reduced ferredoxin + H+ + Oxygen <=> beta-Cryptoxanthin + 2 Oxidized ferredoxin + H2O (R07558, EC 1.14.15.24). Catalysed by beta-carotene 3-hydroxylase: crtZ (PP4_25760).
(4) beta-Cryptoxanthin => Zeaxanthin. beta-Cryptoxanthin + 2 Reduced ferredoxin + H+ + Oxygen <=> Zeaxanthin + 2 Oxidized ferredoxin + H2O (R07559, EC 1.14.15.24). Catalysed by beta-carotene 3-hydroxylase: crtZ.

Further reactions
- 3-Oxopropanoate <=> 3-Hydroxypropanoate. 3-Hydroxypropanoate + NADP+ <=> 3-Oxopropanoate + NADPH + H+ (R09289, EC 1.1.1.-). Catalysed by 3-hydroxy acid dehydrogenase / malonic semialdehyde reductase: PP4_05220, PP4_49310.
- 3-Hydroxypropionyl-CoA <=> Propenoyl-CoA. 3-Hydroxypropionyl-CoA <=> Propenoyl-CoA + H2O (R03045, EC 4.2.1.17). Catalysed by enoyl-CoA hydratase: paaF, dcaE, PP4_35980; 3-hydroxyacyl-CoA dehydrogenase / enoyl-CoA hydratase / 3-hydroxybutyryl-CoA epimerase / enoyl-CoA isomerase: fadB.
- (3S)-Citramalyl-CoA <=> Acetyl-CoA + Pyruvate (R00237, EC 4.1.3.25). Catalysed by (S)-citramalyl-CoA lyase: PP4_26630.
- 2-Hydroxy-2,4-pentadienoate <=> 4-Hydroxy-2-oxopentanoate. 2-Hydroxy-2,4-pentadienoate + H2O <=> 4-Hydroxy-2-oxopentanoate (R02601, EC 4.2.1.80). Catalysed by 2-oxopent-4-enoate/cis-2-oxohex-4-enoate hydratase: PP4_27260.
- 4-Hydroxy-2-oxopentanoate <=> Pyruvate + Acetaldehyde. Acetaldehyde + Pyruvate <=> 4-Hydroxy-2-oxopentanoate (R00750, EC 4.1.3.39). Catalysed by 4-hydroxy-2-oxovalerate/4-hydroxy-2-oxohexanoate aldolase: mhpE (PP4_27280).
- Acetaldehyde <=> Acetyl-CoA. Acetaldehyde + CoA + NAD+ <=> Acetyl-CoA + NADH + H+ (R00228, EC 1.2.1.10). Catalysed by acetaldehyde/propanal dehydrogenase: mhpF (PP4_27270).
- 2-Hydroxy-cis-hex-2,4-dienoate <=> 4-Hydroxy-2-oxohexanoic acid. 2-Hydroxy-cis-hex-2,4-dienoate + H2O <=> 4-Hydroxy-2-oxohexanoic acid (R05864, EC 4.2.1.132). Catalysed by 2-oxopent-4-enoate/cis-2-oxohex-4-enoate hydratase: PP4_27260.
- 4-Hydroxy-2-oxohexanoic acid <=> Pyruvate + Propanal. Propanal + Pyruvate <=> 4-Hydroxy-2-oxohexanoic acid (R05298, EC 4.1.3.43). Catalysed by 4-hydroxy-2-oxovalerate/4-hydroxy-2-oxohexanoate aldolase: mhpE.
- Propanal <=> Propanoyl-CoA. Propanal + NAD+ + CoA <=> Propanoyl-CoA + NADH + H+ (R09097, EC 1.2.1.87). Catalysed by acetaldehyde/propanal dehydrogenase: mhpF.
- 3-Oxo-OPC8-CoA <=> OPC6-CoA. OPC6-CoA + Acetyl-CoA <=> CoA + 3-Oxo-OPC8-CoA (R07891, EC 2.3.1.16). Catalysed by acetyl-CoA acyltransferase: PP4_26800, PP4_26850, PP4_35740, fadA.
- 3-Oxo-OPC6-CoA <=> OPC4-CoA. OPC4-CoA + Acetyl-CoA <=> CoA + 3-Oxo-OPC6-CoA (R07895, EC 2.3.1.16). Catalysed by acetyl-CoA acyltransferase: PP4_26800, PP4_26850, PP4_35740, fadA.
- 3-Oxo-OPC4-CoA <=> (+)-7-Isojasmonic acid CoA. (+)-7-Isojasmonic acid CoA + Acetyl-CoA <=> CoA + 3-Oxo-OPC4-CoA (R07899, EC 2.3.1.16). Catalysed by acetyl-CoA acyltransferase: PP4_26800, PP4_26850, PP4_35740, fadA.
- (R)-3-Hydroxybutanoyl-CoA <=> Crotonoyl-CoA. (R)-3-Hydroxybutanoyl-CoA <=> Crotonoyl-CoA + H2O (R03027, EC 4.2.1.55). Catalysed by 3-hydroxybutyryl-CoA dehydratase: phaJ (PP4_12680).
- 2-Oxoglutarate <=> L-Glutamate. L-Glutamate + NADP+ + H2O <=> 2-Oxoglutarate + Ammonia + NADPH + H+ (R00248, EC 1.4.1.13, 1.4.1.4). Catalysed by glutamate dehydrogenase (NADP+): gdhA (PP4_46000); glutamate synthase (NADPH) large chain: gltB (PP4_51410); glutamate synthase (NADPH) small chain: gltD (PP4_51400).
- D-Erythrose 4-phosphate + Glycerone phosphate <=> Sedoheptulose 1,7-bisphosphate. Sedoheptulose 1,7-bisphosphate <=> Glycerone phosphate + D-Erythrose 4-phosphate (R01829, EC 4.1.2.13). Catalysed by fructose-bisphosphate aldolase, class II: fda.
- trans-Anhydromevalonate 5-phosphate <=> Isopentenyl phosphate. trans-Anhydromevalonate 5-phosphate <=> Isopentenyl phosphate + CO2 (R12895, EC 4.1.1.126). Catalysed by flavin prenyltransferase: PP4_06200.
- Phosphoenolpyruvate <=> Pyruvate. ATP + Pyruvate <=> ADP + Phosphoenolpyruvate (R00200, EC 2.7.1.40). Catalysed by pyruvate kinase: pykA (PP4_09090), pyk (PP4_14650).
- 2-Phosphoglycolate <=> Glycolate. 2-Phosphoglycolate + H2O <=> Glycolate + Orthophosphate (R01334, EC 3.1.3.18). Catalysed by phosphoglycolate phosphatase: PP4_00860, gph (PP4_04490), PP4_38810.
- Glycolate + Oxygen <=> Glyoxylate + Hydrogen peroxide (R00475, EC 1.1.3.15). Catalysed by glycolate dehydrogenase FAD-linked subunit: glcD (PP4_20440); glycolate dehydrogenase FAD-binding subunit: glcE (PP4_20430); glycolate dehydrogenase iron-sulfur subunit: glcF (PP4_20420).
- Hydroxypyruvate <=> D-Glycerate. D-Glycerate + NADP+ <=> Hydroxypyruvate + NADPH + H+ (R01392, EC 1.1.1.79, 1.1.1.81). Catalysed by glyoxylate/hydroxypyruvate/2-ketogluconate reductase: PP4_07740; glyoxylate/hydroxypyruvate reductase: ghrA.
- Uridine <=> alpha-D-Ribose 1-phosphate. Uridine + Orthophosphate <=> Uracil + alpha-D-Ribose 1-phosphate (R01876, EC 2.4.2.2). Catalysed by purine/pyrimidine-nucleoside phosphorylase: PP4_15230.
- D-Ribulose 1-phosphate <=> Glycerone phosphate. D-Ribulose 1-phosphate <=> Glycerone phosphate + Glycolaldehyde (R12696, EC 4.1.2.17). Catalysed by L-fuculose-phosphate aldolase: PP4_37980.
- Demethylmenaquinol <=> Menaquinol. Demethylmenaquinol + S-Adenosyl-L-methionine <=> Menaquinol + S-Adenosyl-L-homocysteine (R09736, EC 2.1.1.163). Catalysed by demethylmenaquinone methyltransferase / 2-methoxy-6-polyprenyl-1,4-benzoquinol methylase: ubiE.
- trans-3-Hydroxycinnamate <=> trans-2,3-Dihydroxycinnamate. trans-3-Hydroxycinnamate + Oxygen + NADH + H+ <=> trans-2,3-Dihydroxycinnamate + H2O + NAD+ (R06787, EC 1.14.13.127). Catalysed by 3-(3-hydroxy-phenyl)propionate hydroxylase: PP4_19460.
- 3,4-Dihydroxy-L-phenylalanine <=> 4,5-seco-Dopa. 3,4-Dihydroxy-L-phenylalanine + Oxygen <=> 4,5-seco-Dopa (R08836, EC 1.13.11.-). Catalysed by 4,5-DOPA dioxygenase extradiol: PP4_39150.
- Coproporphyrin III <=> Fe-coproporphyrin III. Fe-coproporphyrin III + 2 H+ <=> Coproporphyrin III + Fe2+ (R11329, EC 4.99.1.9). Catalysed by protoporphyrin/coproporphyrin ferrochelatase: hemH.
- Oxaloacetate <=> L-Aspartate. L-Aspartate + 2-Oxoglutarate <=> Oxaloacetate + L-Glutamate (R00355, EC 2.6.1.1). Catalysed by aspartate aminotransferase: aspB.
- Pyruvate <=> L-Alanine. L-Alanine + 2-Oxoglutarate <=> Pyruvate + L-Glutamate (R00258, EC 2.6.1.2). Catalysed by alanine-synthesizing transaminase: alaA (PP4_39120).
- N-Acetyl-L-citrulline <=> L-Citrulline. N-Acetyl-L-citrulline + H2O <=> Acetate + L-Citrulline (R09107, EC 3.5.1.16). Catalysed by acetylornithine deacetylase: PP4_22600, argE.
- Anthraniloyl-CoA <=> 2-Methylquinolin-4-ol. Anthraniloyl-CoA + 2 Malonyl-CoA <=> 2-Methylquinolin-4-ol + 3 CO2 + 3 CoA (R12049, EC 2.3.1.-). Catalysed by acyl carrier protein: acpP (PP4_38730).
- Indoleglycerol phosphate <=> Indole. Indoleglycerol phosphate <=> Indole + D-Glyceraldehyde 3-phosphate (R02340, EC 4.2.1.20). Catalysed by tryptophan synthase alpha chain: trpA; tryptophan synthase beta chain: trpB.
- Acetyl phosphate <=> Acetyl-CoA. Acetyl-CoA + Orthophosphate <=> CoA + Acetyl phosphate (R00230, EC 2.3.1.8). Catalysed by phosphate acetyltransferase: pta (PP4_45050).
- Acetate <=> Acetyl-CoA. ATP + Acetate + CoA <=> AMP + Diphosphate + Acetyl-CoA (R00235, EC 6.2.1.1). Catalysed by acetyl-CoA synthetase: acs (PP4_13330), PP4_36020, acs (PP4_46810).
- 5,10-Methylenetetrahydrofolate <=> 5-Methyltetrahydrofolate. 5-Methyltetrahydrofolate + NAD+ <=> 5,10-Methylenetetrahydrofolate + NADH + H+ (R07168, EC 1.5.1.54). Catalysed by methylenetetrahydrofolate reductase (NADH): PP4_07190, metF (PP4_50420).
- L-4-Hydroxyphenylglycine + L-Arginine + L-Serine <=> Nocardicin G. 5 ATP + 3 L-4-Hydroxyphenylglycine + L-Arginine + L-Serine + H2O <=> 5 AMP + 5 Diphosphate + Nocardicin G + L-4-Hydroxyphenylglycyl-L-arginine (R10880). Catalysed by MbtH protein: PP4_19980.
- D-Glyceraldehyde 3-phosphate <=> 3-Phospho-D-glycerate. D-Glyceraldehyde 3-phosphate + NADP+ + H2O <=> 3-Phospho-D-glycerate + NADPH + H+ (R01058, EC 1.2.1.9). Catalysed by glyceraldehyde-3-phosphate dehydrogenase (NADP+): PP4_28550.
- 5-Aminopentanal <=> 5-Aminopentanoate. 5-Aminopentanal + NAD+ + H2O <=> 5-Aminopentanoate + NADH + H+ (R12215, EC 1.2.1.19). Catalysed by aminobutyraldehyde dehydrogenase: prr (PP4_42310).
- Thiamin monophosphate <=> Thiamine. Thiamin monophosphate + H2O <=> Thiamine + Orthophosphate (R02135, EC 3.1.3.100). Catalysed by ribosome biogenesis GTPase / thiamine phosphate phosphatase: rsgA (PP4_49700).
- L-Tryptophan <=> Tryptamine. L-Tryptophan <=> Tryptamine + CO2 (R00685, EC 4.1.1.105, 4.1.1.28). Catalysed by aromatic-L-amino-acid/L-tryptophan decarboxylase: PP4_33460.
- 2-trans,6-trans-Farnesal <=> Farnesoic acid. 2-trans,6-trans-Farnesal + NAD+ + H2O <=> Farnesoic acid + NADH + H+ (R08146, EC 1.2.1.3). Catalysed by aldehyde dehydrogenase (NAD+): yfmT, PP4_21020, PP4_48050.
- L-Threonine <=> 2-Oxobutanoate. L-Threonine <=> 2-Oxobutanoate + Ammonia (R00996, EC 4.3.1.19). Catalysed by threonine dehydratase: ilvA, PP4_25680; L-serine/L-threonine ammonia-lyase: PP4_28790.
- S-Adenosyl-L-homocysteine <=> S-Ribosyl-L-homocysteine. S-Adenosyl-L-homocysteine + H2O <=> S-Ribosyl-L-homocysteine + Adenine (R00194, EC 3.2.2.9). Catalysed by adenosylhomocysteine nucleosidase: PP4_25860.
- L-Cystathionine <=> L-Cysteine. L-Cystathionine + H2O <=> L-Cysteine + Ammonia + 2-Oxobutanoate (R01001, EC 4.4.1.1). Catalysed by cystathionine gamma-lyase: PP4_12060.
- 7,8-Dihydroneopterin 3'-triphosphate <=> 6-Pyruvoyltetrahydropterin. 7,8-Dihydroneopterin 3'-triphosphate <=> 6-Pyruvoyltetrahydropterin + Triphosphate (R04286, EC 4.2.3.12). Catalysed by 6-pyruvoyltetrahydropterin/6-carboxytetrahydropterin synthase: queD.
- L-Tyrosine <=> Tyramine. L-Tyrosine <=> Tyramine + CO2 (R00736, EC 4.1.1.28). Catalysed by aromatic-L-amino-acid/L-tryptophan decarboxylase: PP4_33460.
- Ammonia <=> L-Glutamine. ATP + L-Glutamate + Ammonia <=> ADP + Orthophosphate + L-Glutamine (R00253, EC 6.3.1.2). Catalysed by glutamine synthetase: PP4_12730, PP4_13620, glnT (PP4_21630), PP4_25200, PP4_36440, glnA (PP4_51120), spuB (PP4_52550), spuI (PP4_52560), PP4_53600.
- (2R)-3-Sulfolactate <=> 3-Sulfopyruvate. (2R)-3-Sulfolactate + NAD+ <=> 3-Sulfopyruvate + NADH + H+ (R07136, EC 1.1.1.37). Catalysed by malate dehydrogenase: mdh.
- L-Aspartate 4-semialdehyde <=> L-2,4-Diaminobutanoate. L-Glutamate + L-Aspartate 4-semialdehyde <=> 2-Oxoglutarate + L-2,4-Diaminobutanoate (R06977, EC 2.6.1.76). Catalysed by diaminobutyrate-2-oxoglutarate transaminase: pvdH (PP4_15410).
- Propanoyl-CoA <=> Propenoyl-CoA. Electron-transferring flavoprotein + Propanoyl-CoA <=> Reduced electron-transferring flavoprotein + Propenoyl-CoA (R04432, EC 1.3.8.1). Catalysed by butyryl-CoA dehydrogenase: PP4_35990.
- 3-Oxopropanoate <=> Acetyl-CoA. 3-Oxopropanoate + CoA + NAD+ <=> Acetyl-CoA + CO2 + NADH + H+ (R00705, EC 1.2.1.18, 1.2.1.27). Catalysed by malonate-semialdehyde dehydrogenase (acetylating) / methylmalonate-semialdehyde dehydrogenase: mmsA (PP4_06700), mmsA (PP4_06790).
- 3-Oxopropanoate <=> Acetyl-CoA. 3-Oxopropanoate + CoA + NADP+ <=> Acetyl-CoA + CO2 + NADPH + H+ (R00706, EC 1.2.1.18). Catalysed by malonate-semialdehyde dehydrogenase (acetylating) / methylmalonate-semialdehyde dehydrogenase: mmsA.
- Reduced FMN <=> FMN. Reduced FMN + NAD+ <=> FMN + NADH + H+ (R05705, EC 1.5.1.36). Catalysed by 4-hydroxyphenylacetate 3-hydroxylase, reductase component: PP4_18920.
- Acetoacetate <=> (R)-3-Hydroxybutanoate. (R)-3-Hydroxybutanoate + NAD+ <=> Acetoacetate + NADH + H+ (R01361, EC 1.1.1.30). Catalysed by 3-hydroxybutyrate dehydrogenase: bdhA (PP4_24260).
- 1-Dephospho-KDO2-lipid A <=> 1-PEtN-KDO2-lipid A. Phosphatidylethanolamine + 1-Dephospho-KDO2-lipid A <=> Diacylglycerol + 1-PEtN-KDO2-lipid A (R12202, EC 2.7.8.43). Catalysed by lipid A ethanolaminephosphotransferase: eptA (PP4_00170), eptA (PP4_12080).
- 3-Aminopropanal <=> beta-Alanine. 3-Aminopropanal + NAD+ + H2O <=> beta-Alanine + NADH + H+ (R00904, EC 1.2.1.3). Catalysed by aldehyde dehydrogenase (NAD+): yfmT, PP4_21020, PP4_48050.
- 8-Amino-7-(carboxyamino)nonanoate <=> Dethiobiotin. 8-Amino-7-(carboxyamino)nonanoate + ATP <=> Dethiobiotin + ADP + Orthophosphate (R12934, EC 6.3.3.3). Catalysed by dethiobiotin synthetase: bioD.
- UDP-2-acetamido-3-amino-2,3-dideoxy-alpha-D-glucuronate <=> UDP-2,3-diacetamido-2,3-dideoxy-alpha-D-glucuronate. Acetyl-CoA + UDP-2-acetamido-3-amino-2,3-dideoxy-alpha-D-glucuronate <=> CoA + UDP-2,3-diacetamido-2,3-dideoxy-alpha-D-glucuronate (R10100, EC 2.3.1.201). Catalysed by UDP-2-acetamido-3-amino-2,3-dideoxy-glucuronate N-acetyltransferase: PP4_39920.
- GlcNAc-pyrophosphoryldecaprenol + dTDP-L-rhamnose <=> Rhamnosyl-N-acetyl-glucosaminyl-decaprenyl diphosphate. dTDP-L-rhamnose + GlcNAc-pyrophosphoryldecaprenol <=> dTDP + Rhamnosyl-N-acetyl-glucosaminyl-decaprenyl diphosphate (R12077, EC 2.4.1.289). Catalysed by N-acetylglucosaminyl-diphospho-decaprenol L-rhamnosyltransferase: PP4_25070.
- S-Adenosyl-L-homocysteine <=> L-Homocysteine. S-Adenosyl-L-homocysteine + H2O <=> Adenosine + L-Homocysteine (R00192, EC 3.13.2.1). Catalysed by adenosylhomocysteinase: ahcY (PP4_50410).
- 1D-myo-Inositol 3-phosphate <=> myo-Inositol. 1D-myo-Inositol 3-phosphate + H2O <=> myo-Inositol + Orthophosphate (R01187, EC 3.1.3.25). Catalysed by myo-inositol-1(or 4)-monophosphatase: suhB (PP4_44370).
- 5-Hydroxy-L-tryptophan <=> Serotonin. 5-Hydroxy-L-tryptophan <=> Serotonin + CO2 (R02701, EC 4.1.1.28). Catalysed by aromatic-L-amino-acid/L-tryptophan decarboxylase: PP4_33460.
- (S)-Malate <=> Pyruvate + CO2. (S)-Malate + NADP+ <=> Pyruvate + CO2 + NADPH + H+ (R00216, EC 1.1.1.40). Catalysed by malate dehydrogenase (oxaloacetate-decarboxylating)(NADP+): maeB (PP4_51500).
- sn-Glycerol 3-phosphate <=> 1-Acyl-sn-glycerol 3-phosphate. sn-Glycerol 3-phosphate + Acyl-CoA <=> 1-Acyl-sn-glycerol 3-phosphate + CoA (R00851, EC 2.3.1.15). Catalysed by glycerol-3-phosphate O-acyltransferase: plsB (PP4_41920).
- 1-Acyl-sn-glycerol 3-phosphate <=> Phosphatidate. Phosphatidate + CoA <=> 1-Acyl-sn-glycerol 3-phosphate + Acyl-CoA (R02241, EC 2.3.1.51). Catalysed by 1-acyl-sn-glycerol-3-phosphate acyltransferase: hdtS (PP4_00500), plsC (PP4_39350).
- (S)-1-Pyrroline-5-carboxylate <=> L-Proline. L-Proline + NAD+ <=> (S)-1-Pyrroline-5-carboxylate + NADH + H+ (R01248, EC 1.5.1.2). Catalysed by pyrroline-5-carboxylate reductase: proC.
- N6-Hydroxy-L-lysine <=> N6-Acetyl-N6-hydroxy-L-lysine. Acetyl-CoA + N6-Hydroxy-L-lysine <=> CoA + N6-Acetyl-N6-hydroxy-L-lysine (R03168, EC 2.3.1.102). Catalysed by acetyl CoA:N6-hydroxylysine acetyl transferase: PP4_15260.
- alpha-Carotene <=> Zeinoxanthin. alpha-Carotene + 2 Reduced ferredoxin + H+ + Oxygen <=> Zeinoxanthin + 2 Oxidized ferredoxin + H2O (R07530, EC 1.14.15.24). Catalysed by beta-carotene 3-hydroxylase: crtZ.
- Canthaxanthin <=> Phoenicoxanthin. Canthaxanthin + 2 Reduced ferredoxin + H+ + Oxygen <=> Phoenicoxanthin + 2 Oxidized ferredoxin + H2O (R07568, EC 1.14.15.24). Catalysed by beta-carotene 3-hydroxylase: crtZ.
